Cardiolipin Biosynthesis CL(20:4(5Z,8Z,11Z,14Z)/22:5(4Z,7Z,10Z,13Z,16Z)/20:4(5Z,8Z,11Z,14Z)/22:5(7Z,10Z,13Z,16Z,19Z)) (SMP0029740, PW030617)

Organism: Homo sapiens
Category: Metabolic

Summary:
Cardiolipin (CL) is an important component of the inner mitochondrial membrane where it constitutes about 20% of the total lipid composition. It is essential for the optimal function of numerous enzymes that are involved in mitochondrial energy metabolism. (Wikipedia) Cardiolipin biosynthesis occurs mainly in the mitochondria, but there also exists an alternative synthesis route for CDP-diacylglycerol that takes place in the endoplasmic reticulum. This second route may supplement this pathway. All membrane-localized enzymes are coloured dark green in the image. First, dihydroxyacetone phosphate (or glycerone phosphate) from glycolysis is used by the cytosolic enzyme glycerol-3-phosphate dehydrogenase [NAD(+)] to synthesize sn-glycerol 3-phosphate. Second, the mitochondrial outer membrane enzyme glycerol-3-phosphate acyltransferase esterifies an acyl-group to the sn-1 position of sn-glycerol 3-phosphate to form 1-acyl-sn-glycerol 3-phosphate (lysophosphatidic acid or LPA). Third, the enzyme 1-acyl-sn-glycerol-3-phosphate acyltransferase converts LPA into phosphatidic acid (PA or 1,2-diacyl-sn-glycerol 3-phosphate) by esterifying an acyl-group to the sn-2 position of the glycerol backbone. PA is then transferred to the inner mitochondrial membrane to continue cardiolipin synthesis. Fourth, magnesium-dependent phosphatidate cytidylyltransferase catalyzes the conversion of PA into CDP-diacylglycerol. Fifth, CDP-diacylglycerol--glycerol-3-phosphate 3-phosphatidyltransferase synthesizes phosphatidylglycerophosphate (PGP). Sixth, phosphatidylglycerophosphatase and protein-tyrosine phosphatase dephosphorylates PGP to form phosphatidylglycerol (PG). Last, cardiolipin synthase catalyzes the synthesis of cardiolipin by transferring a phosphatidyl group from a second CDP-diacylglycerol to PG. It requires a divalent metal cation cofactor.

Reactions and transport:
1. NADH + Dihydroxyacetone phosphate + Hydrogen Ion => NAD + Glycerol 3-phosphate; enzyme: Glycerol-3-phosphate dehydrogenase [NAD(+)], cytoplasmic (GPD1)
2. Arachidonyl-CoA + Glycerol 3-phosphate => Coenzyme A + LPA(20:4(5Z,8Z,11Z,14Z)/0:0); enzyme: Glycerol-3-phosphate acyltransferase 1, mitochondrial (GPAM)
3. Osbondoyl-CoA + LPA(20:4(5Z,8Z,11Z,14Z)/0:0) => Coenzyme A + PA(20:4(5Z,8Z,11Z,14Z)/22:5(4Z,7Z,10Z,13Z,16Z)); enzyme: 1-acyl-sn-glycerol-3-phosphate acyltransferase epsilon (AGPAT5)
4. Cytidine triphosphate + PA(20:4(5Z,8Z,11Z,14Z)/22:5(4Z,7Z,10Z,13Z,16Z)) => Pyrophosphate + CDP-DG(20:4(5Z,8Z,11Z,14Z)/22:5(4Z,7Z,10Z,13Z,16Z)); enzyme: Phosphatidate cytidylyltransferase 2 (CDS2); EC 2.7.7.41
5. Glycerol 3-phosphate + CDP-DG(20:4(5Z,8Z,11Z,14Z)/22:5(4Z,7Z,10Z,13Z,16Z)) => Cytidine monophosphate + PGP(20:4(5Z,8Z,11Z,14Z)/22:5(4Z,7Z,10Z,13Z,16Z)); enzyme: CDP-diacylglycerol--glycerol-3-phosphate 3-phosphatidyltransferase, mitochondrial (PGS1); EC 2.7.8.5
6. Water + PGP(20:4(5Z,8Z,11Z,14Z)/22:5(4Z,7Z,10Z,13Z,16Z)) => PG(20:4(5Z,8Z,11Z,14Z)/22:5(4Z,7Z,10Z,13Z,16Z)) + Phosphate; enzyme: Phosphatidylglycerophosphatase and protein-tyrosine phosphatase 1 (PTPMT1)
7. PG(20:4(5Z,8Z,11Z,14Z)/22:5(4Z,7Z,10Z,13Z,16Z)) + CDP-DG(20:4(5Z,8Z,11Z,14Z)/22:5(7Z,10Z,13Z,16Z,19Z)) => Cytidine monophosphate + CL(20:4(5Z,8Z,11Z,14Z)/22:5(4Z,7Z,10Z,13Z,16Z)/20:4(5Z,8Z,11Z,14Z)/22:5(7Z,10Z,13Z,16Z,19Z)); enzyme: Cardiolipin synthase (CRLS1)

Linked pathways:
Glycolysis via Dihydroxyacetone phosphate

Proteins:
Phosphatidate cytidylyltransferase 2 (CDS2, O95674); Cardiolipin synthase (CRLS1, Q9UJA2); CDP-diacylglycerol--glycerol-3-phosphate 3-phosphatidyltransferase, mitochondrial (PGS1, Q32NB8); Glycerol-3-phosphate acyltransferase 1, mitochondrial (GPAM, Q9HCL2); Glycerol-3-phosphate dehydrogenase [NAD(+)], cytoplasmic (GPD1, P21695); Phosphatidylglycerophosphatase and protein-tyrosine phosphatase 1 (PTPMT1, Q8WUK0); 1-acyl-sn-glycerol-3-phosphate acyltransferase epsilon (AGPAT5, Q9NUQ2)

Metabolites:
Arachidonyl-CoA; CDP-DG(20:4(5Z,8Z,11Z,14Z)/22:5(4Z,7Z,10Z,13Z,16Z)); CDP-DG(20:4(5Z,8Z,11Z,14Z)/22:5(7Z,10Z,13Z,16Z,19Z)); CL(20:4(5Z,8Z,11Z,14Z)/22:5(4Z,7Z,10Z,13Z,16Z)/20:4(5Z,8Z,11Z,14Z)/22:5(7Z,10Z,13Z,16Z,19Z)); Coenzyme A; Cytidine monophosphate; Cytidine triphosphate; Dihydroxyacetone phosphate; Glycerol 3-phosphate; Hydrogen Ion; LPA(20:4(5Z,8Z,11Z,14Z)/0:0); NAD; NADH; Osbondoyl-CoA; PA(20:4(5Z,8Z,11Z,14Z)/22:5(4Z,7Z,10Z,13Z,16Z)); PG(20:4(5Z,8Z,11Z,14Z)/22:5(4Z,7Z,10Z,13Z,16Z)); PGP(20:4(5Z,8Z,11Z,14Z)/22:5(4Z,7Z,10Z,13Z,16Z)); Phosphate; Pyrophosphate; Water

References:
PMID 16678169, PMID 21173190, PMID 22409430, PMID 18238778, PMID 16460752, PMID 24549054, PMID 7772607, PMID 14702039, PMID 17974005